Transport, Inner Membrane in Blautia producta ATCC 27340 DSM 2950
Subsystem of EMBL GEMs Blautia producta ATCC 27340 DSM 2950, a genome-scale metabolic model of Blautia producta ATCC 27340 DSM 2950. It holds 81 reactions and 53 genes.
The model file names no subsystems; reactions are grouped by the subsystem or pathway that their identifiers have in BiGG, VMH, KEGG or MetaCyc, so a group may be only a fragment of its pathway.

- 1,2-Diacyl-sn-glycerol (ditetradecanoyl, n-C14:0) [periplasm] -> 1,2-Diacyl-sn-glycerol (ditetradecanoyl, n-C14:0) [cytosol]. 1,2 diacylglycerol transport via flipping (periplasm to cytoplasm, n-C14:0), no gene assigned.
- 1,2-Diacyl-sn-glycerol (ditetradec-7-enoyl, n-C14:1) [periplasm] -> 1,2-Diacyl-sn-glycerol (ditetradec-7-enoyl, n-C14:1) [cytosol]. 1,2 diacylglycerol transport via flipping (periplasm to cytoplasm, n-C14:1), no gene assigned.
- 1,2-Diacyl-sn-glycerol (dihexadecanoyl, n-C16:0) [periplasm] -> 1,2-Diacyl-sn-glycerol (dihexadecanoyl, n-C16:0) [cytosol]. 1,2 diacylglycerol transport via flipping (periplasm to cytoplasm, n-C16:0), no gene assigned.
- 1,2-Diacyl-sn-glycerol (dihexadec-9-enoyl, n-C16:1) [periplasm] -> 1,2-Diacyl-sn-glycerol (dihexadec-9-enoyl, n-C16:1) [cytosol]. 1,2 diacylglycerol transport via flipping (periplasm to cytoplasm, n-C16:1), no gene assigned.
- 1,2-Diacyl-sn-glycerol (dioctadecanoyl, n-C18:0) [periplasm] -> 1,2-Diacyl-sn-glycerol (dioctadecanoyl, n-C18:0) [cytosol]. 1,2 diacylglycerol transport via flipping (periplasm to cytoplasm, n-C18:0), no gene assigned.
- 2-Acyl-sn-glycero-3-phosphoethanolamine (n-C12:0) [periplasm] -> 2-Acyl-sn-glycero-3-phosphoethanolamine (n-C12:0) [cytosol]. 2-Acyl-sn-glycero-3-phosphoethanolamine (n-C12:0) transporter via facilitated diffusion (periplasm), no gene assigned.
- 2-Acyl-sn-glycero-3-phosphoethanolamine (n-C14:1) [periplasm] -> 2-Acyl-sn-glycero-3-phosphoethanolamine (n-C14:1) [cytosol]. 2-Acyl-sn-glycero-3-phosphoethanolamine (n-C14:1) transporter via facilitated diffusion (periplasm), no gene assigned.
- 2-Acyl-sn-glycero-3-phosphoethanolamine (n-C16:0) [periplasm] -> 2-Acyl-sn-glycero-3-phosphoethanolamine (n-C16:0) [cytosol]. 2-Acyl-sn-glycero-3-phosphoethanolamine (n-C16:0) transporter via facilitated diffusion (periplasm), no gene assigned.
- 2-Acyl-sn-glycero-3-phosphoethanolamine (n-C18:0) [periplasm] -> 2-Acyl-sn-glycero-3-phosphoethanolamine (n-C18:0) [cytosol]. 2-Acyl-sn-glycero-3-phosphoethanolamine (n-C18:0) transporter via facilitated diffusion (periplasm), no gene assigned.
- 2-Acyl-sn-glycero-3-phosphoethanolamine (n-C18:1) [periplasm] -> 2-Acyl-sn-glycero-3-phosphoethanolamine (n-C18:1) [cytosol]. 2-Acyl-sn-glycero-3-phosphoethanolamine (n-C18:1) transporter via facilitated diffusion (periplasm), no gene assigned.
- 2-Acyl-sn-glycero-3-phosphoglycerol (n-C12:0) [periplasm] -> 2-Acyl-sn-glycero-3-phosphoglycerol (n-C12:0) [cytosol]. 2-Acyl-sn-glycero-3-phosphoglycerol (n-C12:0) transporter via facilitated diffusion (periplasm), no gene assigned.
- 2-Acyl-sn-glycero-3-phosphoglycerol (n-C14:0) [periplasm] -> 2-Acyl-sn-glycero-3-phosphoglycerol (n-C14:0) [cytosol]. 2-Acyl-sn-glycero-3-phosphoglycerol (n-C14:0) transporter via facilitated diffusion (periplasm), no gene assigned.
- 2-Acyl-sn-glycero-3-phosphoglycerol (n-C14:1) [periplasm] -> 2-Acyl-sn-glycero-3-phosphoglycerol (n-C14:1) [cytosol]. 2-Acyl-sn-glycero-3-phosphoglycerol (n-C14:1) transporter via facilitated diffusion (periplasm), no gene assigned.
- 2-Acyl-sn-glycero-3-phosphoglycerol (n-C16:0) [periplasm] -> 2-Acyl-sn-glycero-3-phosphoglycerol (n-C16:0) [cytosol]. 2-Acyl-sn-glycero-3-phosphoglycerol (n-C16:0) transporter via facilitated diffusion (periplasm), no gene assigned.
- 2-Acyl-sn-glycero-3-phosphoglycerol (n-C16:1) [periplasm] -> 2-Acyl-sn-glycero-3-phosphoglycerol (n-C16:1) [cytosol]. 2-Acyl-sn-glycero-3-phosphoglycerol (n-C16:1) transporter via facilitated diffusion (periplasm), no gene assigned.
- 2-Acyl-sn-glycero-3-phosphoglycerol (n-C18:1) [periplasm] -> 2-Acyl-sn-glycero-3-phosphoglycerol (n-C18:1) [cytosol]. 2-Acyl-sn-glycero-3-phosphoglycerol (n-C18:1) transporter via facilitated diffusion (periplasm), no gene assigned.
- H+ [periplasm] + 4-Hydroxyphenylacetate [periplasm] -> H+ [cytosol] + 4-Hydroxyphenylacetate [cytosol]. 4 hydroxyphenylacetate transport in via proton symport periplasm, encoded by GXM18_RS18990.
- Adenine [periplasm] + H+ [periplasm] <-> Adenine [cytosol] + H+ [cytosol]. Adenine transport via proton symport (reversible) (periplasm), encoded by GXM18_RS15840.
- ATP [cytosol] + H2O [cytosol] + D-Alanyl-D-alanine [periplasm] -> ADP [cytosol] + D-Alanyl-D-alanine [cytosol] + H+ [cytosol] + Phosphate [cytosol]. D-alanyl-D-alanine (DalaDala) transport via ABC system (periplasm), encoded by (GXM18_RS23245 and GXM18_RS06755 and GXM18_RS06750 and GXM18_RS06745 and GXM18_RS06740) or (GXM18_RS23245 and GXM18_RS06755 and GXM18_RS06750 and GXM18_RS06745 and WP_026647677.1) or (GXM18_RS06755 and GXM18_RS06750 and GXM18_RS06745 and GXM18_RS06740 and GXM18_RS06735).
- Phosphoenolpyruvate [cytosol] + L-Ascorbate [periplasm] -> L-ascorbate-6-phosphate [cytosol] + Pyruvate [cytosol]. L-ascorbate transport via PEP:Pyr PTS (periplasm), no gene assigned.
- L-Aspartate [periplasm] + H+ [periplasm] -> L-Aspartate [cytosol] + H+ [cytosol]. L-aspartate transport in via proton symport (periplasm), encoded by WP_026255321.1.
- Phosphoenolpyruvate [cytosol] + Cellobiose [extracellular space] -> Pyruvate [cytosol] + 6pgg c [cytosol]. Cellobiose transport via PEPPyr PTS, no gene assigned.
- ATP [cytosol] + H2O [cytosol] + Cys-Gly [periplasm] -> ADP [cytosol] + Cys-Gly [cytosol] + H+ [cytosol] + Phosphate [cytosol]. L-Cysteinylglycine (Cys-Gly) transport via ABC system (periplasm), encoded by (GXM18_RS23245 and GXM18_RS06755 and GXM18_RS06750 and GXM18_RS06745 and GXM18_RS06740) or (GXM18_RS23245 and GXM18_RS06755 and GXM18_RS06750 and GXM18_RS06745 and WP_026647677.1) or (GXM18_RS06755 and GXM18_RS06750 and GXM18_RS06745 and GXM18_RS06740 and GXM18_RS06735).
- Choline [periplasm] + H+ [periplasm] -> Choline [cytosol] + H+ [cytosol]. Choline transport via proton symport (periplasm), encoded by GXM18_RS24775 or GXM18_RS07110.
- Phosphoenolpyruvate [cytosol] + N,N'-diacetylchitobiose [periplasm] -> Diacetylchitobiose-6-phosphate [cytosol] + Pyruvate [cytosol]. Chitobiose transport via PEP:Pyr PTS (periplasm), encoded by ptsP.
- L-Cysteine [cytosol] -> L-Cysteine [periplasm]. L-cysteine export via facilitated transport, encoded by GXM18_RS02960 or GXM18_RS00545 or WP_081624730.1.
- H+ [periplasm] + D Arabinose [cytosol] -> H+ [cytosol] + D Arabinose [periplasm]. D-arabinose transport via proton antiport (periplasm), encoded by GXM18_RS09775.
- 2-Dehydro-3-deoxy-D-gluconate [periplasm] + H+ [periplasm] <-> 2-Dehydro-3-deoxy-D-gluconate [cytosol] + H+ [cytosol]. 2-dehydro-3-deoxy-D-gluconate transport via proton symport, reversible (periplasm), encoded by GXM18_RS08820.
- GTP [cytosol] + H2O [cytosol] + Fe2+ [periplasm] -> Fe2+ [cytosol] + GDP [cytosol] + H+ [cytosol] + Phosphate [cytosol]. Iron (II) transport via ABC system (GTP) (periplasm), encoded by era.
- GTP [cytosol] + H2O [cytosol] + Fe3+ [periplasm] -> Fe3+ [cytosol] + GDP [cytosol] + H+ [cytosol] + Phosphate [cytosol]. Iron (III) transport via ABC system (GTP) (periplasm), encoded by era.
- Fructoselysine [periplasm] + H+ [periplasm] -> Fructoselysine [cytosol] + H+ [cytosol]. Fructoselysine transport via proton symport (periplasm), no gene assigned.
- ATP [cytosol] + H2O [cytosol] + Sn-Glycero-3-phosphoethanolamine [periplasm] -> ADP [cytosol] + Sn-Glycero-3-phosphoethanolamine [cytosol] + H+ [cytosol] + Phosphate [cytosol]. Sn-glycerol-3-phosphoethanolamine transport via ABC system (periplasm), encoded by (GXM18_RS05830 and GXM18_RS14160 and GXM18_RS23925 and GXM18_RS07070) or (GXM18_RS05830 and GXM18_RS14160 and GXM18_RS07070 and GXM18_RS16130) or (GXM18_RS05830 and GXM18_RS14160 and GXM18_RS07070 and WP_018597178.1) or (GXM18_RS05830 and GXM18_RS14160 and GXM18_RS07070 and GXM18_RS26650) or (GXM18_RS05830 and GXM18_RS14160 and GXM18_RS07070 and GXM18_RS12960) or (GXM18_RS05830 and GXM18_RS23925 and GXM18_RS07070 and GXM18_RS19845).
- ATP [cytosol] + H2O [cytosol] + Glycerophosphoglycerol [periplasm] -> ADP [cytosol] + Glycerophosphoglycerol [cytosol] + H+ [cytosol] + Phosphate [cytosol]. Sn-glycerol-3-phosphoglycerol transport via ABC system (periplasm), encoded by (GXM18_RS05830 and GXM18_RS14160 and GXM18_RS23925 and GXM18_RS07070) or (GXM18_RS05830 and GXM18_RS14160 and GXM18_RS07070 and GXM18_RS16130) or (GXM18_RS05830 and GXM18_RS14160 and GXM18_RS07070 and WP_018597178.1) or (GXM18_RS05830 and GXM18_RS14160 and GXM18_RS07070 and GXM18_RS26650) or (GXM18_RS05830 and GXM18_RS14160 and GXM18_RS07070 and GXM18_RS12960) or (GXM18_RS05830 and GXM18_RS23925 and GXM18_RS07070 and GXM18_RS19845).
- ATP [cytosol] + H2O [cytosol] + D-Galactose [periplasm] -> ADP [cytosol] + D-Galactose [cytosol] + H+ [cytosol] + Phosphate [cytosol]. D-galactose transport via ABC system (periplasm) (EC 3.6.3.17), encoded by GXM18_RS24925 and GXM18_RS24900 and GXM18_RS24905.
- ATP [cytosol] + H2O [cytosol] + D-Glucose [periplasm] -> ADP [cytosol] + D-Glucose [cytosol] + H+ [cytosol] + Phosphate [cytosol]. D-glucose transport via ABC system (periplasm) (EC 3.6.3.17), encoded by (GXM18_RS24925 and GXM18_RS24900 and GXM18_RS24905) or (GXM18_RS22535 and GXM18_RS05830 and GXM18_RS25180 and WP_018598550.1).
- D-Gluconate [periplasm] + H+ [periplasm] <-> D-Gluconate [cytosol] + H+ [cytosol]. D-gluconate transport via proton symport, reversible (periplasm), encoded by GXM18_RS13815.
- L-Glutamate [periplasm] + H+ [periplasm] <-> L-Glutamate [cytosol] + H+ [cytosol]. L-glutamate transport via proton symport, reversible (periplasm), encoded by WP_026255321.1.
- ATP [cytosol] + H2O [cytosol] + Glycerol 3-phosphate [periplasm] -> ADP [cytosol] + Glycerol 3-phosphate [cytosol] + H+ [cytosol] + Phosphate [cytosol]. Sn-Glycerol 3-phosphate transport via ABC system (periplasm) (EC 3.6.3.20), encoded by (GXM18_RS05830 and GXM18_RS14160 and GXM18_RS23925 and GXM18_RS07070) or (GXM18_RS05830 and GXM18_RS14160 and GXM18_RS07070 and GXM18_RS16130) or (GXM18_RS05830 and GXM18_RS14160 and GXM18_RS07070 and WP_018597178.1) or (GXM18_RS05830 and GXM18_RS14160 and GXM18_RS07070 and GXM18_RS26650) or (GXM18_RS05830 and GXM18_RS14160 and GXM18_RS07070 and GXM18_RS12960) or (GXM18_RS05830 and GXM18_RS23925 and GXM18_RS07070 and GXM18_RS19845).
- Glycerol [cytosol] <-> Glycerol [periplasm]. Glycerol transport via channel (periplasm), spontaneous (no gene).
- Guanine [periplasm] + H+ [periplasm] -> Guanine [cytosol] + H+ [cytosol]. Guanine transport in via proton symport (periplasm), encoded by GXM18_RS09800.
- H2O [periplasm] <-> H2O [cytosol]. H2O transport via diffusion (periplasm), spontaneous (no gene).
- H+ [periplasm] + Hypoxanthine [periplasm] -> H+ [cytosol] + Hypoxanthine [cytosol]. Hypoxanthine transport in via proton symport (periplasm), encoded by GXM18_RS09800.
- H+ [periplasm] + Melibiose [periplasm] -> H+ [cytosol] + Melibiose [cytosol]. Melibiose transport in via symport (periplasm), encoded by melB or GXM18_RS06785.
- ATP [cytosol] + H2O [cytosol] + 1,2-didodecanoyl-sn-glycerol 3-phosphate [cytosol] -> ADP [cytosol] + H+ [cytosol] + Phosphate [cytosol] + 1,2-didodecanoyl-sn-glycerol 3-phosphate [periplasm]. Phosphatidate transport via ABC system (n-C12:0, periplasm), encoded by GXM18_RS25245 or GXM18_RS10555.
- ATP [cytosol] + H2O [cytosol] + 1,2-ditetradecanoyl-sn-glycerol 3-phosphate [cytosol] -> ADP [cytosol] + H+ [cytosol] + Phosphate [cytosol] + 1,2-ditetradecanoyl-sn-glycerol 3-phosphate [periplasm]. Phosphatidate transport via ABC system (n-C14:0, periplasm), encoded by GXM18_RS25245 or GXM18_RS10555.
- ATP [cytosol] + H2O [cytosol] + 1,2-ditetradec-7-enoyl-sn-glycerol 3-phosphate [cytosol] -> ADP [cytosol] + H+ [cytosol] + Phosphate [cytosol] + 1,2-ditetradec-7-enoyl-sn-glycerol 3-phosphate [periplasm]. Phosphatidate transport via ABC system (n-C14:1, periplasm), encoded by GXM18_RS25245 or GXM18_RS10555.
- ATP [cytosol] + H2O [cytosol] + 1,2-dihexadecanoyl-sn-glycerol 3-phosphate [cytosol] -> ADP [cytosol] + H+ [cytosol] + Phosphate [cytosol] + 1,2-dihexadecanoyl-sn-glycerol 3-phosphate [periplasm]. Phosphatidate transport via ABC system (n-C16:0, periplasm), encoded by GXM18_RS25245 or GXM18_RS10555.
- ATP [cytosol] + H2O [cytosol] + 1,2-dihexadec-9-enoyl-sn-glycerol 3-phosphate [cytosol] -> ADP [cytosol] + H+ [cytosol] + Phosphate [cytosol] + 1,2-dihexadec-9-enoyl-sn-glycerol 3-phosphate [periplasm]. Phosphatidate transport via ABC system (n-C16:1, periplasm), encoded by GXM18_RS25245 or GXM18_RS10555.
- ATP [cytosol] + H2O [cytosol] + 1,2-dioctadecanoyl-sn-glycerol 3-phosphate [cytosol] -> ADP [cytosol] + H+ [cytosol] + Phosphate [cytosol] + 1,2-dioctadecanoyl-sn-glycerol 3-phosphate [periplasm]. Phosphatidate transport via ABC system (n-C18:0, periplasm), encoded by GXM18_RS25245 or GXM18_RS10555.
- ATP [cytosol] + H2O [cytosol] + Phosphatidylethanolamine (didodecanoyl, n-C12:0) [cytosol] -> ADP [cytosol] + H+ [cytosol] + Phosphate [cytosol] + Phosphatidylethanolamine (didodecanoyl, n-C12:0) [periplasm]. Phosphatidylethanolamine transport via ABC system (n-C12:0, periplasm), encoded by GXM18_RS05720 or GXM18_RS25245 or GXM18_RS10555.
- ATP [cytosol] + H2O [cytosol] + Phosphatidylethanolamine (ditetradecanoyl, n-C14:0) [cytosol] -> ADP [cytosol] + H+ [cytosol] + Phosphate [cytosol] + Phosphatidylethanolamine (ditetradecanoyl, n-C14:0) [periplasm]. Phosphatidylethanolamine transport via ABC system (n-C14:0, periplasm), encoded by GXM18_RS25245 or GXM18_RS10555.
- ATP [cytosol] + H2O [cytosol] + Phosphatidylethanolamine (ditetradec-7-enoyl, n-C14:1) [cytosol] -> ADP [cytosol] + H+ [cytosol] + Phosphate [cytosol] + Phosphatidylethanolamine (ditetradec-7-enoyl, n-C14:1) [periplasm]. Phosphatidylethanolamine transport via ABC system (n-C14:1, periplasm), encoded by GXM18_RS25245 or GXM18_RS10555.
- ATP [cytosol] + H2O [cytosol] + Phosphatidylethanolamine (dihexadecanoyl, n-C16:0) [cytosol] -> ADP [cytosol] + H+ [cytosol] + Phosphate [cytosol] + Phosphatidylethanolamine (dihexadecanoyl, n-C16:0) [periplasm]. Phosphatidylethanolamine transport via ABC system (n-C16:0, periplasm), encoded by GXM18_RS05720 or GXM18_RS25245 or GXM18_RS10555.
- ATP [cytosol] + H2O [cytosol] + Phosphatidylethanolamine (dihexadec-9enoyl, n-C16:1) [cytosol] -> ADP [cytosol] + H+ [cytosol] + Phosphate [cytosol] + Phosphatidylethanolamine (dihexadec-9enoyl, n-C16:1) [periplasm]. Phosphatidylethanolamine transport via ABC system (n-C16:1, periplasm), encoded by GXM18_RS05720 or GXM18_RS25245 or GXM18_RS10555.
- ATP [cytosol] + H2O [cytosol] + Phosphatidylethanolamine (dioctadecanoyl, n-C18:0) [cytosol] -> ADP [cytosol] + H+ [cytosol] + Phosphate [cytosol] + Phosphatidylethanolamine (dioctadecanoyl, n-C18:0) [periplasm]. Phosphatidylethanolamine transport via ABC system (n-C18:0, periplasm), encoded by GXM18_RS05720 or GXM18_RS25245 or GXM18_RS10555.
- ATP [cytosol] + H2O [cytosol] + Phosphatidylethanolamine (dioctadec-11-enoyl, n-C18:1) [cytosol] -> ADP [cytosol] + H+ [cytosol] + Phosphate [cytosol] + Phosphatidylethanolamine (dioctadec-11-enoyl, n-C18:1) [periplasm]. Phosphatidylethanolamine transport via ABC system (n-C18:1, periplasm), encoded by GXM18_RS05720 or GXM18_RS25245 or GXM18_RS10555.
- ATP [cytosol] + H2O [cytosol] + Phosphatidylglycerol (didodecanoyl, n-C12:0) [cytosol] -> ADP [cytosol] + H+ [cytosol] + Phosphate [cytosol] + Phosphatidylglycerol (didodecanoyl, n-C12:0) [periplasm]. Phosphatidylglycerol transport via ABC system (n-C12:0, periplasm), encoded by GXM18_RS25245 or GXM18_RS10555.
- ATP [cytosol] + H2O [cytosol] + Phosphatidylglycerol (ditetradecanoyl, n-C14:0) [cytosol] -> ADP [cytosol] + H+ [cytosol] + Phosphate [cytosol] + Phosphatidylglycerol (ditetradecanoyl, n-C14:0) [periplasm]. Phosphatidylglycerol transport via ABC system (n-C14:0, periplasm), encoded by GXM18_RS25245 or GXM18_RS10555.
- ATP [cytosol] + H2O [cytosol] + Phosphatidylglycerol (ditetradec-7-enoyl, n-C14:1) [cytosol] -> ADP [cytosol] + H+ [cytosol] + Phosphate [cytosol] + Phosphatidylglycerol (ditetradec-7-enoyl, n-C14:1) [periplasm]. Phosphatidylglycerol transport via ABC system (n-C14:1, periplasm), encoded by GXM18_RS25245 or GXM18_RS10555.
- ATP [cytosol] + H2O [cytosol] + Phosphatidylglycerol (dihexadecanoyl, n-C16:0) [cytosol] -> ADP [cytosol] + H+ [cytosol] + Phosphate [cytosol] + Phosphatidylglycerol (dihexadecanoyl, n-C16:0) [periplasm]. Phosphatidylglycerol transport via ABC system (n-C16:0, periplasm), encoded by GXM18_RS25245 or GXM18_RS10555.
- ATP [cytosol] + H2O [cytosol] + Phosphatidylglycerol (dihexadec-9-enoyl, n-C16:1) [cytosol] -> ADP [cytosol] + H+ [cytosol] + Phosphate [cytosol] + Phosphatidylglycerol (dihexadec-9-enoyl, n-C16:1) [periplasm]. Phosphatidylglycerol transport via ABC system (n-C16:1, periplasm), encoded by GXM18_RS25245 or GXM18_RS10555.
- ATP [cytosol] + H2O [cytosol] + Phosphatidylglycerol (dioctadecanoyl, n-C18:0) [cytosol] -> ADP [cytosol] + H+ [cytosol] + Phosphate [cytosol] + Phosphatidylglycerol (dioctadecanoyl, n-C18:0) [periplasm]. Phosphatidylglycerol transport via ABC system (n-C18:0, periplasm), encoded by GXM18_RS25245 or GXM18_RS10555.
- ATP [cytosol] + H2O [cytosol] + Phosphatidylglycerol (dioctadec-11-enoyl, n-C18:1) [cytosol] -> ADP [cytosol] + H+ [cytosol] + Phosphate [cytosol] + Phosphatidylglycerol (dioctadec-11-enoyl, n-C18:1) [periplasm]. Phosphatidylglycerol transport via ABC system (n-C18:1, periplasm), encoded by GXM18_RS25245 or GXM18_RS10555.
- ATP [cytosol] + H2O [cytosol] + Phosphatidylglycerophosphate (didodecanoyl, n-C12:0) [cytosol] -> ADP [cytosol] + H+ [cytosol] + Phosphate [cytosol] + Phosphatidylglycerophosphate (didodecanoyl, n-C12:0) [periplasm]. Phosphatidylglycerophosphate transport via ABC system (n-C12:0, periplasm), encoded by GXM18_RS05720 or GXM18_RS25245 or GXM18_RS10555.
- ATP [cytosol] + H2O [cytosol] + Phosphatidylglycerophosphate (ditetradecanoyl, n-C14:0) [cytosol] -> ADP [cytosol] + H+ [cytosol] + Phosphate [cytosol] + Phosphatidylglycerophosphate (ditetradecanoyl, n-C14:0) [periplasm]. Phosphatidylglycerophosphate transport via ABC system (n-C14:0, periplasm), encoded by GXM18_RS25245 or GXM18_RS10555.
- ATP [cytosol] + H2O [cytosol] + Phosphatidylglycerophosphate (ditetradec-7-enoyl, n-C14:1) [cytosol] -> ADP [cytosol] + H+ [cytosol] + Phosphate [cytosol] + Phosphatidylglycerophosphate (ditetradec-7-enoyl, n-C14:1) [periplasm]. Phosphatidylglycerophosphate transport via ABC system (n-C14:1, periplasm), encoded by GXM18_RS25245 or GXM18_RS10555.
- ATP [cytosol] + H2O [cytosol] + Phosphatidylglycerophosphate (dihexadecanoyl, n-C16:0) [cytosol] -> ADP [cytosol] + H+ [cytosol] + Phosphate [cytosol] + Phosphatidylglycerophosphate (dihexadecanoyl, n-C16:0) [periplasm]. Phosphatidylglycerophosphate transport via ABC system (n-C16:0, periplasm), encoded by GXM18_RS05720 or GXM18_RS25245 or GXM18_RS10555.
- ATP [cytosol] + H2O [cytosol] + Phosphatidylglycerophosphate (dihexadec-9-enoyl, n-C16:1) [cytosol] -> ADP [cytosol] + H+ [cytosol] + Phosphate [cytosol] + Phosphatidylglycerophosphate (dihexadec-9-enoyl, n-C16:1) [periplasm]. Phosphatidylglycerophosphate transport via ABC system (n-C16:1, periplasm), encoded by GXM18_RS05720 or GXM18_RS25245 or GXM18_RS10555.
- ATP [cytosol] + H2O [cytosol] + Phosphatidylglycerophosphate (dioctadecanoyl, n-C18:0) [cytosol] -> ADP [cytosol] + H+ [cytosol] + Phosphate [cytosol] + Phosphatidylglycerophosphate (dioctadecanoyl, n-C18:0) [periplasm]. Phosphatidylglycerophosphate transport via ABC system (n-C18:0, periplasm), encoded by GXM18_RS05720 or GXM18_RS25245 or GXM18_RS10555.
- ATP [cytosol] + H2O [cytosol] + Phosphatidylglycerophosphate (dioctadec-11-enoyl, n-C18:1) [cytosol] -> ADP [cytosol] + H+ [cytosol] + Phosphate [cytosol] + Phosphatidylglycerophosphate (dioctadec-11-enoyl, n-C18:1) [periplasm]. Phosphatidylglycerophosphate transport via ABC system (n-C18:1, periplasm), encoded by GXM18_RS05720 or GXM18_RS25245 or GXM18_RS10555.
- ATP [cytosol] + H2O [cytosol] + Protoheme [cytosol] -> ADP [cytosol] + H+ [cytosol] + Phosphate [cytosol] + Protoheme [periplasm]. Protoheme transport via ABC system (periplasm) (EC 3.6.3.41), encoded by GXM18_RS06400 and yajC and tgt.
- H2O [cytosol] + Diphosphate [cytosol] -> 2 Phosphate [cytosol] + H+ [periplasm]. Inorganic diphosphatase (one proton translocation) (periplasm) (EC 3.6.1.1), encoded by GXM18_RS28005.
- Sodium [periplasm] + Propionate (n-C3:0) [periplasm] -> Sodium [cytosol] + Propionate (n-C3:0) [cytosol]. Na+/Propionate symporter (periplasm), encoded by putP.
- ATP [cytosol] + H2O [cytosol] + L-Prolinylglycine [periplasm] -> ADP [cytosol] + H+ [cytosol] + Phosphate [cytosol] + L-Prolinylglycine [cytosol]. L-Prolinylglycine (Pro-Gly) transport via ABC system (periplasm), encoded by (GXM18_RS23245 and GXM18_RS06755 and GXM18_RS06750 and GXM18_RS06745 and GXM18_RS06740) or (GXM18_RS23245 and GXM18_RS06755 and GXM18_RS06750 and GXM18_RS06745 and WP_026647677.1) or (GXM18_RS06755 and GXM18_RS06750 and GXM18_RS06745 and GXM18_RS06740 and GXM18_RS06735).
- Sodium [periplasm] + L-Proline [periplasm] -> Sodium [cytosol] + L-Proline [cytosol]. Na+/Proline-L symporter (periplasm), encoded by putP.
- ATP [cytosol] + H2O [cytosol] + Putrescine [periplasm] -> ADP [cytosol] + H+ [cytosol] + Phosphate [cytosol] + Putrescine [cytosol]. Putrescine transport via ABC system (periplasm) (EC 3.6.3.31), encoded by GXM18_RS17050.
- ATP [cytosol] + H2O [cytosol] + D-Ribose [periplasm] -> ADP [cytosol] + H+ [cytosol] + Phosphate [cytosol] + D-Ribose [cytosol]. D-ribose transport via ABC system (periplasm) (EC 3.6.3.17), encoded by GXM18_RS21055.
- Phosphoenolpyruvate [cytosol] + Salicin [periplasm] -> Pyruvate [cytosol] + Salicin 6-phosphate [cytosol]. Salicin transport via PEPPyr  periplasm, no gene assigned.
- H+ [periplasm] + Uracil [periplasm] -> H+ [cytosol] + Uracil [cytosol]. Uracil transport in via proton symport (periplasm), encoded by uraA.
- ATP [cytosol] + Reduced glutathione [cytosol] + H2O [cytosol] -> ADP [cytosol] + H+ [cytosol] + Phosphate [cytosol] + Reduced glutathione [periplasm]. Glutathione export via ABC system (cytoplasm to periplasm), no gene assigned.
- ATP [cytosol] + H2O [cytosol] + Reduced glutathione [periplasm] -> ADP [cytosol] + Reduced glutathione [cytosol] + H+ [cytosol] + Phosphate [cytosol]. Reduced glutathione via ABC system (periplasm), encoded by (GXM18_RS23270 and GXM18_RS23265 and GXM18_RS23260 and nikE) or (GXM18_RS23265 and GXM18_RS23260 and GXM18_RS06745 and nikE).